One subsystem of EMBL GEMs Bacteroides salanitronis DSM 18170, a genome-scale metabolic model of Bacteroides salanitronis DSM 18170: 8 reactions and 11 genes.
The model file names no subsystems; reactions are grouped by the subsystem or pathway that their identifiers have in BiGG, VMH, KEGG or MetaCyc, so a group may be only a fragment of its pathway.

1. Alanine racemase, EC 5.1.1.1
   L-Alanine <=> D-Alanine  (cytosol)
   Genes: WP_013617753.1

2. L-alanine transaminase, EC 2.6.1.2
   2-Oxoglutarate + L-Alanine <=> L-Glutamate + Pyruvate  (cytosol)
   Genes: WP_013616966.1 or WP_013618811.1

3. Aspartate transaminase, EC 2.6.1.1
   2-Oxoglutarate + L-Aspartate <=> L-Glutamate + Oxaloacetate  (cytosol)
   Genes: WP_013616945.1 or WP_013616966.1 or WP_013617530.1 or WP_013618609.1 or WP_013618811.1 or WP_013619173.1

4. L-asparaginase, EC 3.5.1.38
   L-Asparagine + H2O => L-Aspartate + Ammonium  (periplasm)
   Genes: WP_013618852.1

5. L-asparaginase, EC 3.5.1.38
   L-Asparagine + H2O => L-Aspartate + Ammonium  (cytosol)
   Genes: WP_013618852.1

6. Asparagine synthase (glutamine-hydrolysing), EC 6.3.5.4
   L-Aspartate + ATP + L-Glutamine + H2O => AMP + L-Asparagine + L-Glutamate + H+ + Diphosphate  (cytosol)
   Genes: WP_013618611.1

7. Asparagine synthetase, EC 6.3.1.1
   L-Aspartate + ATP + Ammonium => AMP + L-Asparagine + H+ + Diphosphate  (cytosol)
   Genes: WP_013616131.1

8. L-aspartate oxidase, EC 1.4.3.2
   L-Aspartate + H2O + O2 => Hydrogen peroxide + Ammonium + Oxaloacetate  (cytosol)
   Genes: WP_013618392.1

Subsystem: Alanine and Aspartate Metabolism